pyruvate fermentation to ethanol III in an organism or community that the file does not name
Subsystem of L_lactis_310 (DriesClose/Validation-PaRMMoSaHN), a genome-scale metabolic model of an organism or community that the file does not name. It holds 20 reactions and 5 genes.

1. Ethanol:NAD+ oxidoreductase, EC 1.1.1.1
   NAD + Ethanol <=> H+ + NADH + Acetaldehyde  (cytosol)
   Genes: MAHDIM_12250
   KEGG R00754; MetaNetX MNXR95725

2. acetaldehyde:NAD+ oxidoreductase (CoA-acetylating), EC 1.2.1.10
   NAD + CoA + Acetaldehyde <=> H+ + NADH + Acetyl-CoA  (cytosol)
   Genes: MAHDIM_12250
   KEGG R00228; MetaNetX MNXR95210

3. pyruvate ferredoxin oxidoreductase, EC 1.2.7.1
   H+ + CO2 + Acetyl-CoA + 2 Reducedferredoxin <=> Pyruvate + CoA + 2 Oxidizedferredoxin  (cytosol)

4. Glycerol:NAD+ oxidoreductase, EC 1.1.1.1
   NAD + Glycerol <=> H+ + NADH + D-Glyceraldehyde  (cytosol)
   Genes: MAHDIM_01965 or MAHDIM_02315 or MAHDIM_10890 or MAHDIM_12250
   KEGG R01036; MetaNetX MNXR95709

5. butanal:NAD+ oxidoreductase (CoA-acylating), EC 1.2.1.10
   NAD + CoA + Butanal <=> H+ + NADH + Butyryl-CoA  (cytosol)
   Genes: MAHDIM_12250
   KEGG R01172; MetaNetX MNXR96320

6. Retinol:NAD+ oxidoreductase, EC 1.1.1.1
   NAD + Retinol <=> H+ + NADH + Retinal  (cytosol)
   Genes: MAHDIM_00735 or MAHDIM_12250
   KEGG R02124; MetaNetX MNXR103439

7. Propane-1,3-diol:NAD+ 1-oxidoreductase, EC 1.1.1.1
   H+ + NADH + Propanal <=> NAD + Optal  (cytosol)
   Genes: MAHDIM_12250
   KEGG R02377; MetaNetX MNXR95727

8. Phenylethylalcohol:NAD+ oxidoreductase, EC 1.1.1.1
   NAD + 2-phenylethanol <=> H+ + NADH + alpha-Tolualdehyde  (cytosol)
   Genes: MAHDIM_12250
   KEGG R02611; MetaNetX MNXR95722

9. 4-Hydroxyphenylethanol:NAD+ oxidoreductase, EC 1.1.1.1
   NAD + Tyrosol <=> H+ + NADH + 4-Hydroxyphenylacetaldehyde  (cytosol)
   Genes: MAHDIM_12250
   KEGG R04304; MetaNetX MNXR108795

10. rxn03282, EC 1.1.1.1
   NAD + 5beta-Cholestane-3alpha,7alpha,26-triol <=> H+ + NADH + 3alpha,7alpha-Dihydroxy-5beta-cholestan-26-al  (cytosol)
   Genes: MAHDIM_12250
   KEGG R04805; MetaNetX MNXR109129

11. 3,4-Dihydroxyphenylethyleneglycol:NAD+ oxidoreductase, EC 1.1.1.1
   NAD + 3,4-Dihydroxyphenylethyleneglycol <=> H+ + NADH + 3,4-Dihydroxymandelaldehyde  (cytosol)
   Genes: MAHDIM_12250
   KEGG R04880; MetaNetX MNXR94833

12. 3-Methylbutanol:NAD(P) oxidoreductase, EC 1.1.1.1
   NAD + Isoamyl alcohol <=> H+ + NADH + 3-Methylbutanal  (cytosol)
   Genes: MAHDIM_12250
   MetaNetX MNXR95720

13. 1-hydroxymethylnaphthalene:NAD+ oxidoreductase, EC 1.1.1.1
   NAD + 1-Naphthalenemethanol <=> H+ + NADH + 1-Naphthaldehyde  (cytosol)
   Genes: MAHDIM_12250
   KEGG R06917; MetaNetX MNXR110642

14. (2-naphthyl)methanol:NAD+ oxidoreductase, EC 1.1.1.1
   NAD + (2-Naphthyl)methanol <=> H+ + NADH + 2-Naphthaldehyde  (cytosol)
   Genes: MAHDIM_12250
   KEGG R06927; MetaNetX MNXR110652

15. Trichloroethanol:NAD+ oxidoreductase, EC 1.1.1.1
   H+ + NADH + Chloral hydrate => H2O + NAD + Trichloroethanol  (cytosol)
   Genes: MAHDIM_12250
   KEGG R07105; MetaNetX MNXR110813

16. alcophosphamide:NAD+ oxidoreductase, EC 1.1.1.1
   H+ + NADH + Aldophosphamide <=> NAD + Alcophosphamide  (cytosol)
   Genes: MAHDIM_12250
   KEGG R08281; MetaNetX MNXR111836

17. 2-phenyl-1,3-propanediol monocarbamate:NAD+ oxidoreductase, EC 1.1.1.1
   NAD + 2-Phenyl-1,3-propanediol monocarbamate <=> H+ + NADH + 3-Carbamoyl-2-phenylpropionaldehyde  (cytosol)
   Genes: MAHDIM_12250
   KEGG R08306; MetaNetX MNXR111858

18. 4-hydroxy-5-phenyltetrahydro-1,3-oxazin-2-one:NAD+ oxidoreductase, EC 1.1.1.1
   NAD + 4-Hydroxy-5-phenyltetrahydro-1,3-oxazin-2-one <=> H+ + NADH + 5-Phenyl-1,3-oxazinane-2,4-dione  (cytosol)
   Genes: MAHDIM_12250
   KEGG R08310; MetaNetX MNXR111862

19. trans-3-Chloro-2-propene-1-ol:NAD+ oxidoreductase, EC 1.1.1.1
   NAD + trans-3-Chloro-2-propene-1-ol <=> H+ + NADH + 3-Chloroallyl aldehyde  (cytosol)
   Genes: MAHDIM_12250
   KEGG R05233; MetaNetX MNXR109409

20. cis-3-Chloro-2-propene-1-ol:NAD+ oxidoreductase, EC 1.1.1.1
   NAD + cis-3-Chloro-2-propene-1-ol <=> H+ + NADH + cis-3-Chloroallyl aldehyde  (cytosol)
   Genes: MAHDIM_12250
   KEGG R05234; MetaNetX MNXR109410

Genes: MAHDIM_12250, MAHDIM_01965, MAHDIM_02315, MAHDIM_10890, MAHDIM_00735